One subsystem of SRR9219900.asm1 (Gibbons-Lab/2021_microbiome_course_data), a genome-scale metabolic model of an organism or community that the file does not name: 8 reactions and 11 genes.
The model file names no subsystems; reactions are grouped by the subsystem or pathway that their identifiers have in BiGG, VMH, KEGG or MetaCyc, so a group may be only a fragment of its pathway.

- Isocitrate -> Glyoxylate + Succinate in the cytosol. Isocitrate lyase (EC 4.1.3.1), encoded by k141_175_5.
- Acetyl-CoA + Glyoxylate + H2O -> CoA + H+ + L-Malate in the cytosol. Malate synthase (EC 2.3.3.9), encoded by k141_175_4 or k141_48_96.
- L-Malate + NAD+ -> CO2 + NADH + Pyruvate in the cytosol. Malic enzyme (NAD) (EC 1.1.1.38, 1.1.1.39), encoded by k141_113_15 or k141_33_38.
- L-Malate + NADP+ -> CO2 + NADPH + Pyruvate in the cytosol. Malic enzyme (NADP) (EC 1.1.1.40), encoded by k141_113_15 or k141_33_38.
- H2O + Diphosphate -> H+ + 2 Phosphate in the cytosol. Inorganic diphosphatase (EC 3.6.1.1), encoded by k141_111_21 or k141_193_94 or k141_198_3 or k141_36_111.
- H2O + Inorganic triphosphate -> H+ + Phosphate + Diphosphate in the cytosol. Inorganic triphosphatase (EC 3.6.1.25), encoded by k141_111_21 or k141_36_111.
- CO2 + H2O + Phosphoenolpyruvate -> H+ + Oxaloacetate + Phosphate in the cytosol. Phosphoenolpyruvate carboxylase (EC 4.1.1.31), encoded by k141_114_12.
- ATP + Oxaloacetate -> ADP + CO2 + Phosphoenolpyruvate in the cytosol. Phosphoenolpyruvate carboxykinase (EC 4.1.1.49), encoded by k141_39_65.

Subsystem: Anaplerotic Reactions